model_iRV930 (hongzhonglu/AlphaGEM): Biomass Pathway
Organism: an organism or community that the file does not name
10 reactions.

reaction | equation | compartment | EC | gene rule | PMID
Sterol | 0.175 Squalene + 0.332 Lanosterol + 0.493 Ergosterol → Sterol | CYTOPLASM | - | - | -
0.5918956277874737dCTP+1.026154935174945dATP+1.0355819351979811dTTP+0.5844949270664667dGTP=>1e-DNA+3.238127425226866PPI | 1.03558 dTTP + 0.584495 dGTP + 0.591896 dCTP + 1.02615 dATP → e-DNA + 3.23813 Diphosphate | CYTOPLASM | - | - | -
0.066e-RNA+0.4e-Carbohydrate+0.029e-Cofactor+0.026e-DNA+0.059e-Lipid+0.42e-Protein=>1e-Biomass | 0.059 e-Lipid + 23.346 ATP + 0.066 e-DNA + 0.4 e-Carbohydrate + 0.026 e-RNA + 0.42 e-Protein + 0.029 e-Cofactor + 23.346 H2O → 23.346 ADP + e-Biomass + 23.346 Orthophosphate | CYTOPLASM | - | - | -
0.6293895477890299L-Isoleucyl-tRNA(Ile)+0.18517489812461677L-Histidyl-tRNA(His)+0.3336120714571614L-Arginyl-tRNA(Arg)+0.5928063955100401L-Asparaginyl-tRNA(Asn)+0.5232547097195308L-Aspartyl-tRNA(Asp)+0.38941869377663413L-Phenylalanyl-tRNA(Phe)+0.3978547859329495Glutaminyl-tRNA+0.15765207315092986L-Methionyl-tRNA+0.5730448942220966L-Glutamyl-tRNA(Glu)+0.8149924928729522L-Leucyl-tRNA+0.7950139955570272L-Seryl-tRNA(Ser)+0.4494047190459939Glycyl-tRNA(Gly)+0.5442319832738356L-Threonyl-tRNA(Thr)+0.39611584516077025L-Prolyl-tRNA(Pro)+0.48054810788380764L-Valyl-tRNA(Val)+0.4467977941618894L-Alanyl-tRNA+0.0858144976957952L-Tryptophanyl-tRNA(Trp)+0.314067566197199L-Tyrosyl-tRNA(Tyr)+0.09456567997493272L-Cysteinyl-tRNA(Cys)+0.6514726093215409L-Lysyl-tRNA=>0.09456567997493272tRNA(Cys)+0.4494047190459939tRNA(Gly)+0.18517489812461677tRNA(His)+0.5928063955100401tRNA(Asn)+0.7950139955570272tRNA(Ser)+0.15765207315092986tRNA(Met)+0.4467977941618894tRNA(ala)+0.3978547859329495tRNA(Gln)+0.48054810788380764tRNA(Val)+1e-Protein+0.39611584516077025tRNA(Pro)+0.38941869377663413tRNA(Phe)+0.6514726093215409tRNA(Lys)+0.5730448942220966tRNA(Glu)+0.0858144976957952tRNA(Trp)+0.3336120714571614tRNA(Arg)+0.5442319832738356tRNA(Thr)+0.6293895477890299tRNA(Ile)+0.314067566197199tRNA(Tyr)+0.8149924928729522tRNA(Leu)+8.855233360828732H2O+0.5232547097195308tRNA(Asp) | 0.389419 L-Phenylalanyl-tRNA(Phe) + 0.396116 L-Prolyl-tRNA(Pro) + 0.592806 L-Asparaginyl-tRNA(Asn) + 0.397855 Glutaminyl-tRNA + 0.651473 L-Lysyl-tRNA + 0.333612 L-Arginyl-tRNA(Arg) + 0.523255 L-Aspartyl-tRNA(Asp) + 0.795014 L-Seryl-tRNA(Ser) + 0.814992 L-Leucyl-tRNA + 0.0858145 L-Tryptophanyl-tRNA(Trp) + 0.0945657 L-Cysteinyl-tRNA(Cys) + 0.157652 L-Methionyl-tRNA + 0.480548 L-Valyl-tRNA(Val) + 0.62939 L-Isoleucyl-tRNA(Ile) + 0.314068 L-Tyrosyl-tRNA(Tyr) + 0.185175 L-Histidyl-tRNA(His) + 0.449405 Glycyl-tRNA(Gly) + 0.544232 L-Threonyl-tRNA(Thr) + 0.446798 L-Alanyl-tRNA + 0.573045 L-Glutamyl-tRNA(Glu) → 0.396116 tRNA(Pro) + 0.480548 tRNA(Val) + 0.185175 tRNA(His) + 0.446798 tRNA(Ala) + 0.389419 tRNA(Phe) + 0.523255 tRNA(Asp) + e-Protein + 0.0945657 tRNA(Cys) + 0.62939 tRNA(Ile) + 8.85523 H2O + 0.397855 tRNA(Gln) + 0.651473 tRNA(Lys) + 0.795014 tRNA(Ser) + 0.592806 tRNA(Asn) + 0.157652 tRNA(Met) + 0.573045 tRNA(Glu) + 0.814992 tRNA(Leu) + 0.544232 tRNA(Thr) + 0.314068 tRNA(Tyr) + 0.0858145 tRNA(Trp) + 0.333612 tRNA(Arg) + 0.449405 tRNA(Gly) | CYTOPLASM | - | - | -
0.7604276294761718UTP+0.8363405795070977ATP+0.7090271347717747CTP+0.7979973348857361GTP=>1e-RNA+3.1037926786407803PPI | 0.760428 UTP + 0.797997 GTP + 0.836341 ATP + 0.709027 CTP → e-RNA + 3.10379 Diphosphate | CYTOPLASM | - | - | -
1.0E-6Pyridoxalphosphate+1.0E-6CoA+1.0E-6thiamine+1.0E-6SAM+1.0E-6FMN+1.0E-6THF+1.0E-6Riboflavin+1.0E-6ubiquinone+1.0E-6heme+1.0E-6FAD+1.0E-6Glutathione+1.0E-6NADP+1.0E-6NAD=>1e-Cofactor | 0.409313 Biotin [CYTOPLASM] + 0.169492 Ubiquinone-6 [mitochondrial] + 0.130974 CoA [CYTOPLASM] + 0.150961 NAD+ [CYTOPLASM] + 0.236801 Thiamine [CYTOPLASM] + 0.135065 NADP+ [CYTOPLASM] + 0.127626 FAD [CYTOPLASM] + 0.398406 Pyridoxal phosphate [CYTOPLASM] + 0.218124 5-Methyltetrahydrofolate [CYTOPLASM] + 0.219298 FMN [CYTOPLASM] → e-Cofactor [CYTOPLASM] | several | - | - | -
FattyAcid | 0.14964 Linoleate + 0.02177 (9Z,12Z,15Z)-Octadecatrienoic acid + 0.06206 (9Z)-Hexadecenoic acid + 0.09805 Octadecanoic acid + 0.20416 Hexadecanoic acid + 0.45605 (9Z)-Octadecenoic acid + 0.00827 Tetradecanoic acid → Fatty acid | CYTOPLASM | - | - | -
NGAM | ATP + H2O → ADP + Orthophosphate | CYTOPLASM | - | - | -
Carbohydrates | 2.26381 Mannan (monomer) + 0.16833 Chitin (monomer) + 3.6979 1,3-beta-D-Glucan (monomer) → e-Carbohydrate | CYTOPLASM | - | - | -
Lipid | 0.1496 Phosphatidylserine [CYTOPLASM] + 0.19027 1-Phosphatidyl-D-myo-inositol [CYTOPLASM] + 0.07818 (9Z,12Z,15Z)-Octadecatrienoic acid [CYTOPLASM] + 0.24392 (9Z)-Hexadecenoic acid [CYTOPLASM] + 0.77805 Lanosterol [CYTOPLASM] + 0.28777 Phosphatidylethanolamine [CYTOPLASM] + 0.15292 Phosphatidate [CYTOPLASM] + 0.34468 Octadecanoic acid [CYTOPLASM] + 0.7962 Hexadecanoic acid [CYTOPLASM] + 1.15963 Triacylglycerol [CYTOPLASM] + 0.0362 Tetradecanoic acid [CYTOPLASM] + 0.05462 Cardiolipin [mitochondrial] + 1.24291 Ergosterol [CYTOPLASM] + 0.42608 Squalene [CYTOPLASM] + 0.5336 Linoleate [CYTOPLASM] + 1.65127 Diacylglycerol [CYTOPLASM] + 2.86661 1-Acylglycerol [CYTOPLASM] + 1.01388 Steryl ester [CYTOPLASM] + 1.61455 (9Z)-Octadecenoic acid [CYTOPLASM] + 0.34181 Phosphatidylcholine [CYTOPLASM] + 0.08847 Phosphatidylglycerol [mitochondrial] → e-Lipid [CYTOPLASM] | several | - | - | -